Path2Models BMID000000141595: Butanoate metabolism
Organism: Nitratifractor salsuginis (strain DSM 16511 / JCM 12458 / E9I37-1)
6 reactions and 23 genes.
The model assigns no subsystems; reactions are grouped by the KEGG pathway of their KEGG reaction, so a group may be only a fragment of its pathway. Arrows are two-way because the pipeline did not curate directions.

1. Succinate:ubiquinone oxidoreductase, EC 1.3.5.1
   succinate(2-) + Ubiquinone <-> Ubiquinol + fumarate(2-)  (intracellular)
   Genes: Nitsa_0238 or Nitsa_0239 or Nitsa_1071 or Nitsa_1072 or Nitsa_1312 or Nitsa_1313 or Nitsa_1314
   KEGG R02164

2. butanal:NADP+ oxidoreductase (CoA-acylating), EC 1.2.1.10, 1.2.1.57
   H(+) + butanoyl-CoA + NADPH <-> butanal + CoA + NADP(+)  (intracellular)
   KEGG R01173

3. R03545, EC 1.1.1.-
   H(+) + butanal + NADPH <-> butan-1-ol + NADP(+)  (intracellular)
   KEGG R03545

4. pyruvate:ferredoxin 2-oxidoreductase (CoA-acetylating), EC 1.2.7.-, 1.2.7.1
   H(+) + CO(2) + reduced ferredoxin + acetyl-CoA(4-) <-> CoA + oxidized ferredoxin + pyruvate  (intracellular)
   Genes: Nitsa_1747 or Nitsa_1748 or Nitsa_1749 or Nitsa_1750 or Nitsa_0970 or Nitsa_0996 or Nitsa_0997 or Nitsa_0998 or Nitsa_1000 or MetaCyc_GHWN_1787_MONOMER or MetaCyc_GHWN_1788_MONOMER
   KEGG R01196

5. pyruvate:pyruvate acetaldehydetransferase (decarboxylating), EC 2.2.1.6, 4.1.3.18
   H(+) + 2 pyruvate <-> CO(2) + 2-acetyllactate  (intracellular)
   Genes: Nitsa_0477 or Nitsa_0478 or Nitsa_2033 or MetaCyc_GHWN_493_MONOMER or MetaCyc_GHWN_494_MONOMER
   KEGG R00006, R00226

6. Acetyl-CoA:formate C-acetyltransferase, EC 1.97.1.4, 2.3.1.54
   CoA + pyruvate <-> acetyl-CoA(4-) + formate  (intracellular)
   Genes: Nitsa_0970 or Nitsa_0996 or Nitsa_0997 or Nitsa_0998 or Nitsa_1000 or Nitsa_1747 or Nitsa_1748 or Nitsa_1749 or Nitsa_1750
   KEGG R00212